1163741.3 (emmamglass/PATHGENN): Reactions with no subsystem
Organism: Helicobacter pylori Shi169
80 reactions and 60 genes.
Identifiers like hhq:HPSH169_05850 are KEGG genes, often of other species, which seem to stand in for this genome's matching genes.

- Purine + Ribose 1-phosphate => Nebularine + Phosphate in the cytosol. Purine-Nucleoside:Phosphate Ribosyltransferase (EC 2.4.2.1), encoded by hhq:HPSH169_05850 or grl:LPB144_01320.
- 2 Reducedferredoxin + 2 H+ <=> 2 Oxidizedferredoxin + H2 in the cytosol. (FeFe)-hydrogenase (EC 1.12.7.2, 1.12.99.-), encoded by vai:BU251_04515 or atm:ANT_22050.
- CO2 + H+ + Succinyl-CoA + Reducedferredoxin <=> CoA + 2-Oxoglutarate + Oxidizedferredoxin in the cytosol. 2-oxoglutarate synthase (EC 1.2.7.3), encoded by hps:HPSH_03925 or hhp:HPSH112_04070 or hhp:HPSH112_04075 or hps:HPSH_03910.
- NADP + 2 H+ + Oxalosuccinate <=> NADPH + CO2 + 2-Oxoglutarate in the cytosol. Oxalosuccinate Carboxy-Lyase (2-Oxoglutarate-Forming) (EC 1.1.1.42), no gene assigned.
- 10 H+ + 5 2-C-methyl-D-erythritol2-4-cyclodiphosphate + 2 Reducedferredoxin <=> 5 H2O + 5 1-Hydroxy-2-methyl-2-butenyl 4-diphosphate + 2 Oxidizedferredoxin in the cytosol. E 4 Hydroxy 3 Methylbut 2 En 1 Yl Diphosphate Oxidized Ferredoxin Oxidoreductase Hydrating, no gene assigned.
- 40 H2O + 40 ATP + N2 + 12 Reduced-ferredoxins <=> 40 ADP + 40 Phosphate + 2 NH3 + 26 H+ + 3 H2 + 12 Oxidized-ferredoxins in the cytosol. rxn41598_c (EC 1.18.6.2), no gene assigned.
- Methanol + H2O2 => Formaldehyde + 2 H2O in the cytosol. Methanol Hydrogen Peroxide Oxidoreductase (EC 1.11.1.21, 1.11.1.6, 1.11.1.7), encoded by hhq:HPSH169_04475 or hhq:HPSH169_02505.
- Base Q + tRNA guanine <=> tRNA queuine + Guanine in the cytosol. tRNA-guanine:queuine tRNA-ribosyltransferase (EC 2.4.2.29), encoded by psf:PSE_3210 or hhq:HPSH169_01590.
- NAD + 4-(Phosphonooxy)-threonine => NADH + CO2 + 3-Amino-2-oxopropyl phosphate in the cytosol. 4-(phosphonooxy)threonine:NAD oxidoreductase (EC 1.1.1.262), encoded by rhj:HZY79_12550 or hpy:HP1583.
- 2 GTP <=> 2 PPi + 2 H+ + cdiGMP in the cytosol. Pled (EC 2.7.7.65), encoded by dti:Desti_0042 or gme:Gmet_0069 or swo:Swol_0600 or mev:Metev_1159 or fil:BN1229_v1_0342.
- cdiGMP + H2O <=> 5'-Phosphoguanylyl(3'->5')guanosine + H+ in the cytosol. Phosphodiesterase (Misleading) (EC 3.1.4.52), encoded by zdf:AN401_00140 or mad:HP15_p187g91.
- 4-Carboxy-4-hydroxy-2-oxoadipate <=> 4-Carboxy-2-oxo-3-hexenedioate + H2O in the cytosol. 4-Carboxy-4-hydroxy-2-oxoadipate hydro-lyase (EC 4.2.1.80), encoded by ebw:BWG_0239.
- O2 + L-Malate => H2O2 + Oxaloacetate in the cytosol. Malate Oxidase (EC 1.1.3.3), encoded by hhq:HPSH169_00410.
- Plastoquinol-9 + 2 Oxidized plastocyanin <=> Plastoquinone A + 2 Reduced plastocyanin + 2 H+ in the cytosol. Plastoquinol:oxidized-plastocyanin oxidoreductase (EC 1.10.9.1), encoded by gbm:Gbem_1088.
- Plastoquinol-1 + 2 Oxidized plastocyanin <=> Plastoquinone-1 + 2 H+ + 2 Reduced plastocyanin in the cytosol. Plastoquinol:oxidized-plastocyanin oxidoreductase (EC 1.10.9.1), encoded by gbm:Gbem_1088.
- 3-Methyl-2-oxobutanoate + Lipoamide + H+ => S-(2-Methylpropionyl)-dihydrolipoamide + CO2 in the cytosol. 3-Methyl-2-Oxobutanoate:Lipoamide Oxidoreductase(Decarboxylating And Acceptor-2-Methylpropanoylating) (EC 1.2.4.4), encoded by vbs:EGM51_15505.
- 2-Oxo-3-methylvalerate + H+ + Lipoamide <=> S-(2-Methylbutanoyl)-dihydrolipoamide + CO2 in the cytosol. 2-oxoisovalerate dehydrogenase, putative / 3-methyl-2-oxobutanoate dehydrogenase, putative / branched-chain alpha-keto acid dehydrogenase E1 alpha subunit, putative (EC 1.2.4.4), encoded by vbs:EGM51_15505.
- 4 Cytochrome c2+ + O2 + 4 H+ <=> 4 Cytochrome c3+ + 2 H2O in the cytosol. Cytochrome C Oxidase (EC 1.7.2.1, 1.9.3.1), encoded by ape:APE_1623 or gst:HW35_16095 or ntr:B0W44_04525 or hhy:Halhy_4875.
- 3 O2 + 12 H+ + 4 Cytochrome c2+ <=> 6 H2O + 4 Cytochrome c3+ in the cytosol. Ferrocytochrome C Oxygen Oxidoreductase, no gene assigned.
- 6-O-phosphonato-alpha-D-glucopyranose + NADP <=> NADPH + H+ + 6-phospho-D-glucono-1-5-lactone in the cytosol. Glucose 6-Phosphate Dehydrogenase (G6P-A) (EC 1.1.1.49), encoded by hhq:HPSH169_05430.
- Adenylylselenate + ATP <=> 3'-Phosphoadenylylselenate + ADP + H+ in the cytosol. ATP:adenylylsulfate 3'-phosphotransferase (EC 2.7.1.25), encoded by pmob:HG718_01310 or cad:Curi_c25190 or ahu:A6A40_03165 or bra:BRADO1063.
- 3 Quinolinate + H+ + 5 PRPP => 13 CO + 6 PPi + 3 Nicotinate ribonucleotide in the cytosol. Nicotinate Nucleotide Pyrophosphate Phosphoribosyltransferase Carboxylating, encoded by hhq:HPSH169_06740.
- tRNA uridine + C15812 + ATP <=> tRNA containing s2U + C15811 + PPi + AMP in the cytosol. [enzyme]-S-sulfanylcysteine:tRNA-uridine sulfurtransferase(ATP-hydrolysing) (EC 2.8.1.4), encoded by hhq:HPSH169_06625 or hhq:HPSH169_00055.
- Selenomethionine + H2O + ATP <=> Se-Adenosylselenomethionine + Phosphate + PPi + H+ in the cytosol. Atp:L-Selenomethione S-Adenosyltransferase (EC 2.5.1.6), encoded by hhq:HPSH169_00970.
- Monocarboxylic acid amide + H2O <=> Carboxylic acid + NH3 in the cytosol. Monocarboxylic acid amide amidohydrolase (EC 3.5.1.4), encoded by hhp:HPSH112_01770 or vei:Veis_0353.
- Acyl-[acyl-carrier protein] + NADP <=> trans-2,3-Dehydroacyl-[acyl-carrier protein] + NADPH + H+ in the cytosol. 1.3.1.10-RXN (EC 1.3.1.104, 1.3.1.39), encoded by hhq:HPSH169_00960.
- N-Acetylmuramoyl-Ala + H2O <=> N-Acetyl-D-muramoate + L-Alanine in the cytosol. N-Acetylmuramoyl-Ala amidohydrolase (EC 3.5.1.28), encoded by bmyc:DJ92_3771 or hhq:HPSH169_03960 or bcoh:BC6307_16085.
- 0.05 L-Histidine + 0.5 L-Alanine + 0.25 L-Arginine + 0.5 L-Asparagine + 0.5 L-Aspartate + 0.05 L-Cysteine + 0.25 L-Glutamine + 0.5 L-Glutamate + 0.5 Glycine + 0.5 L-Isoleucine + 0.5 L-Leucine + 0.5 L-Lysine + 0.25 L-Methionine + 0.5 L-Phenylalanine + 0.25 L-Proline + 0.5 L-Serine + 0.5 L-Threonine + 0.05 L-Tryptophan + 0.25 L-Tyrosine + 0.5 L-Valine + H2O + 20 ATP => Protein biosynthesis + 20 ADP + 20 Phosphate in the cytosol. Protein biosynthesis, no gene assigned.
- 0.4 Protein biosynthesis + 0.15 RNA transcription + 0.05 DNA replication + 0.05 Lipid + 0.2 Cofactor Pool + 20 H2O + 20 ATP => Biomass + 20 ADP + 20 Phosphate in the cytosol. Biomass Reaction, no gene assigned.
- N-Acetyl-beta-D-glucosamine + ATP <=> 2-acetamido-2-deoxy-1-O-phosphonato-alpha-D-glucopyranose + ADP + H+ in the cytosol. ATP:N-acetyl-D-glucosamine 1-phosphotransferase (EC 2.7.1.162), encoded by rva:Rvan_3095.
- tRNA with a 3' cytidine + CTP <=> tRNA with a 3' CC + PPi + H+ in the cytosol. CTP:tRNA cytidylyltransferase (EC 2.7.7.72), encoded by psor:RSJ16_14500.
- tRNA with a 3' CC + ATP <=> tRNA with a 3' CCA end + PPi + H+ in the cytosol. ATP:tRNA adenylyltransferase (EC 2.7.7.72), encoded by psor:RSJ16_14500.
- H2O + Adenosine 3-5-bisphosphate => Phosphate + AMP in the cytosol. 3'(2'),5'-BISPHOSPHATE-NUCLEOTIDASE-RXN (EC 3.1.3.7), encoded by capn:CBG49_08815 or kst:KSMBR1_2007 or dat:HRM2_10850.
- Vitamin K + NADH + H+ <=> Reduced Vitamin K + NAD in the cytosol. NADH:(quinone-acceptor) oxidoreductase (EC 1.6.5.2), encoded by meth:MBMB1_1731.
- H2O + 1,3-Bisphospho-D-glycerate => Phosphate + H+ + 3-Phosphoglycerate in the cytosol. Acylphosphatase (EC 3.6.1.7), encoded by cma:Cmaq_1977.
- Se-Methylselenocysteine + (5-L-Glutamyl)-peptide <=> 5-L-Glutamyl-Se-methylselenocysteine + Peptide in the cytosol. (5-L-Glutamyl)-Peptide:Se-Methylselenocysteine 5-Glutamyltransferase (EC 2.3.2.2), encoded by hhq:HPSH169_05525.
- Leukotriene C4 + H2O <=> LTD4 + 2-Aminoglutaric acid in the cytosol. gamma-glutamyltranspeptidase family protein (EC 2.3.2.2), encoded by hhq:HPSH169_05525.
- 2-Aminoglutaric acid + H+ + L-3-Cyanoalanine => gamma-Glutamyl-3-aminopropiononitrile + H2O + CO2 in the cytosol. Gamma Glutamyl Beta Aminopropiononitrile Amidohydrolase, encoded by hhq:HPSH169_05525.
- Cobalt-precorrin 6B + 2 S-Adenosyl-L-methionine <=> Cobalt-precorrin 8 + CO2 + 2 S-Adenosyl-homocysteine + H+ in the cytosol. precorrin-6Y C5,15-methyltransferase (decarboxylating) (EC 2.1.1.132), encoded by pbq:C3V37_02295.
- dTDPglucose <=> dTDP-galactose in the cytosol. dTDPglucose 4-epimerase (EC 5.1.3.2), encoded by hhq:HPSH169_05395.
- Glycogenin + UDP-glucose <=> alpha-D-Glucosylglycogenin + UDP in the cytosol. UDP-alpha-D-glucose:glycogenin alpha-D-glucosyltransferase (EC 2.4.1.186), encoded by lxl:KDY119_03249.
- H2S2O3 + O-Acetyl-L-serine + trdrd <=> Sulfite + Acetate + H+ + L-Cysteine + trdox in the cytosol. O3-Acetyl-L-serine acetate-lyase (adding hydrogen sulfide) (EC 2.5.1.47, 2.5.1.49), encoded by hhq:HPSH169_00515.
- 3 H2O + NADP + H2S <=> NADPH + 5 H+ + Sulfite in the cytosol. Hydrogen Sulfide Nadp Oxidoreductase, no gene assigned.
- Citrate <=> Isocitrate in the cytosol. Aconitate Hydratase, Glyoxysome (EC 4.2.1.3), encoded by hhq:HPSH169_03995.
- CDP-1,2-dihexadecanoylglycerol + H2O <=> 1,2-dihexadecanoyl-sn-glycerol 3-phosphate + CMP + H+ in the cytosol. CDP-Diacylglycerol pyrophostatase (n-C16:0) (EC 3.6.1.26), no gene assigned.
- 1,2-Diacyl-sn-glycerol dihexadecanoyl + ATP <=> ADP + 1,2-dihexadecanoyl-sn-glycerol 3-phosphate in the cytosol. diacylglycerol kinase (n-C16:0) (EC 2.7.1.107), no gene assigned.
- H2O + 1,2-dihexadecanoyl-sn-glycerol 3-phosphate <=> H+ + Palmitate + 2-hexadecanoyl-sn-glycerol 3-phosphate in the cytosol. Phospholipase A1 (phosphatidate, n-C16:0) (periplasm) (EC 3.1.1.32), no gene assigned.
- 2-hexadecanoyl-sn-glycerol 3-phosphate + H2O <=> 2 H+ + Glycerol-3-phosphate + Palmitate in the cytosol. Lysophospholipase L2 (2-acylglycerophosphotidate, n-C16:0) (EC 3.1.1.5), no gene assigned.
- 2-tetradecanoyl-sn-glycerol 3-phosphate + H2O <=> Myristic acid + 2 H+ + Glycerol-3-phosphate in the cytosol. Lysophospholipase L2 (2-acylglycerophosphotidate, n-C14:0) (EC 3.1.1.5), no gene assigned.
- Glycerol-3-phosphate + CDP-1,2-ditetradecanoylglycerol <=> Phosphatidylglycerophosphate ditetradecanoyl + CMP in the cytosol. Phosphatidylglycerol synthase (n-C14:0) (EC 2.7.8.5), no gene assigned.
- 0.005 Phosphatidylglycerophosphate dihexadecanoyl + 0.005 Diglucosyl-1,2 dimyristoylglycerol + 0.005 Phosphatidylglycerophosphate ditetradecanoyl + 0.005 Phosphatidylglycerol dioctadecanoyl + 0.005 Diglucosyl-1,2 dipalmitoylglycerol + 0.005 Monoglucosyl-1,2 dipalmitoylglycerol + 0.005 Monoglucosyl-1,2 dimyristoylglycerol => Lipid in the cytosol. Lipid composition, no gene assigned.
- Glycerol-3-phosphate + ALPHA-D-GLUCOSE <=> D-glucose-6-phosphate + Glycerol in the cytosol. Sn Glycerol 3 Phosphate D Glucose 6 Phosphotransferase, no gene assigned.
- 2 Phosphatidylglycerol dioctadecanoyl <=> cardiolipin tetraoctadecanoyl + Glycerol in the cytosol. cardiolipin synthase (periplasmic, n-C18:0), no gene assigned.
- cardiolipin tetraoctadecanoyl + H2O <=> 1,2-dioctadecanoyl-sn-glycerol 3-phosphate + Phosphatidylglycerol dioctadecanoyl in the cytosol. cardiolipin hydrolase (periplasm, n-C18:0), no gene assigned.
- H2O + 1,2-dioctadecanoyl-sn-glycerol 3-phosphate <=> 1-octadecanoyl-sn-glycerol 3-phosphate + 2 H+ + ocdca in the cytosol. Phospholipase A2 (phosphatidate, n-C18:0) (periplasm) (EC 3.1.1.4), no gene assigned.
- H2O + 1-octadecanoyl-sn-glycerol 3-phosphate <=> H+ + Glycerol-3-phosphate + ocdca in the cytosol. Lysophospholipase L1 (2-acylglycerophosphotidate, n-C18:0) (periplasm) (EC 3.1.1.5), no gene assigned.
- Glycerol-3-phosphate + CDP-1,2-dihexadecanoylglycerol <=> CMP + Phosphatidylglycerophosphate dihexadecanoyl in the cytosol. Phosphatidylglycerol synthase (n-C16:0) (EC 2.7.8.5), no gene assigned.
- H2O + 1,2-ditetradecanoyl-sn-glycerol 3-phosphate <=> H+ + Myristic acid + 2-tetradecanoyl-sn-glycerol 3-phosphate in the cytosol. Phospholipase A1 (phosphatidate, n-C14:0) (periplasm) (EC 3.1.1.32), no gene assigned.
- 3 H2O + 3 NADPH + Selenide <=> 3 NADP + 10 H+ + Selenite in the cytosol. Hydrogen selenide:NADP+ oxidoreductase (EC 1.8.1.2), no gene assigned.
- 0.5 CTP + 0.5 UTP + 2 ATP + 0.5 GTP + H2O => RNA transcription + 2 ADP + 2 Phosphate + PPi in the cytosol. RNA transcription, no gene assigned.
- 7 NADH + PPi + AMP + 8 Acetyl-CoA + 8 H+ + 7 FADH2 => 7 H2O + ATP + 7 NAD + 8 CoA + 7 FAD + Palmitate in the cytosol. Fatty acid oxidation (n-C16:0), no gene assigned.
- 8 NADH + PPi + AMP + 9 Acetyl-CoA + 9 H+ + 8 FADH2 => ocdca + 8 H2O + ATP + 8 NAD + 9 CoA + 8 FAD in the cytosol. Fatty acid oxidation (octadecanoate), no gene assigned.
- 4 O2 + 2 L-Arginine + 4 H+ + 3 Reduced-flavodoxins <=> 2 Citrulline + 4 H2O + 2 NO + 3 Oxidized-flavodoxins in the cytosol. rxn40643_c (EC 1.14.14.47), no gene assigned.
- 2 O2 + 2 NO + NADH-P-OR-NOP <=> 2 Nitrate + H+ + NAD(P)+ in the cytosol. Nitric Oxide,Nad(P)H:Oxygen Oxidoreductase (EC 1.14.12.17), no gene assigned.
- 3 Nitrite <=> H2O + H+ + Nitrate + 2 NO in the cytosol. Nitrite:Nitrite Oxidoreductase (EC 1.7.6.1), no gene assigned.
- 0.005 Pyridoxol + 0.005 Folate + 0.005 Mn2+ + 0.005 Na+ + 0.005 Ca2+ + 0.005 K+ + 0.005 BIOT + 0.005 PAN + 0.005 Nicotinamide + 0.005 ABEE + 0.005 Riboflavin + 0.005 Thiamin + 0.005 Co2+ + 0.005 Mg + 0.005 Fe2+ + 0.005 Cl- + 0.005 Acetyl-CoA + 0.0005 CoA + 0.0005 FAD + 0.005 NAD + 0.005 NADH + 0.005 NADP + 0.005 NADPH + 0.005 ATP + 0.005 ADP + 0.5 Phosphate + 0.005 PPi + 0.005 GTP + 0.005 GDP => Cofactor Pool in the cytosol. Cofactor Pool, no gene assigned.
- CDP-1,2-ditetradecanoylglycerol + H2O <=> 1,2-ditetradecanoyl-sn-glycerol 3-phosphate + CMP + H+ in the cytosol. CDP-Diacylglycerol pyrophostatase (n-C14:0) (EC 3.6.1.26), no gene assigned.
- ATP + 1,2-Diacyl-sn-glycerol ditetradecanoyl <=> ADP + 1,2-ditetradecanoyl-sn-glycerol 3-phosphate in the cytosol. diacylglycerol kinase (n-C14:0) (EC 2.7.1.107), no gene assigned.
- H2O + 5-Methyltetrahydrofolate => 4 H+ + 10-Formyltetrahydrofolate in the cytosol. Methenyltetrahydrofolate cyclohydrolase (EC 3.5.4.9), no gene assigned.
- 1,2-Diacyl-sn-glycerol ditetradecanoyl + UDP-glucose <=> Monoglucosyl-1,2 dimyristoylglycerol + UDP in the cytosol. myristoyl-UDP-glucosyltransferase (monoglucosyl), no gene assigned.
- UDP-glucose + Monoglucosyl-1,2 dimyristoylglycerol <=> UDP + Diglucosyl-1,2 dimyristoylglycerol in the cytosol. myristoyl-UDP-glucosyltransferase (diglucosyl), no gene assigned.
- 6 NADH + PPi + AMP + 7 Acetyl-CoA + 7 H+ + 6 FADH2 => 6 H2O + ATP + 6 NAD + 7 CoA + 6 FAD + Myristic acid in the cytosol. Fatty acid oxidation (tetradecanoate), no gene assigned.
- dATP + 0.5 dCTP + TTP + 0.5 dGTP + 4 ATP + H2O => DNA replication + 4 ADP + 4 Phosphate + PPi in the cytosol. DNA replication, no gene assigned.
- UDP-glucose + 1,2-Diacyl-sn-glycerol dihexadecanoyl <=> UDP + Monoglucosyl-1,2 dipalmitoylglycerol in the cytosol. palmitoyl-UDP-glucosyltransferase (monoglucosyl), no gene assigned.
- Monoglucosyl-1,2 dipalmitoylglycerol + UDP-glucose <=> Diglucosyl-1,2 dipalmitoylglycerol + UDP in the cytosol. palmitoyl-UDP-glucosyltransferase (diglucosyl), no gene assigned.
- H2O [extracellular] + ATP [cytosol] + 2 K+ [extracellular] + 3 Na+ [extracellular] <=> ADP [cytosol] + Phosphate [cytosol] + H+ [cytosol] + 2 K+ [cytosol] + 3 Na+ [cytosol]. Sodium Pump (EC 3.6.3.9, 7.2.2.l), no gene assigned.
- ProtoporphyrinogenIX <=> 6 H+ + Protoporphyrin in the cytosol. protoporphyrinogen oxidase anaerobic, no gene assigned.
- 3 Fumarate + ProtoporphyrinogenIX <=> 3 Succinate + Protoporphyrin in the cytosol. protoporphyrinogen oxidase (anaerobic) (EC 1.3.3.4), no gene assigned.
- H2CO3 + Holo-[carboxylase] + ATP <=> Carboxybiotin-carboxyl-carrier protein + ADP + Phosphate + H+ in the cytosol. biotin carboxylase (EC 6.3.4.14), encoded by hps:HPSH_05565.
- Acetyl-CoA + Carboxybiotin-carboxyl-carrier protein <=> Malonyl-CoA + Holo-[carboxylase] in the cytosol. Acetyl-Coa Carboxylase (Biotin-Dependent) (EC 6.4.1.2), encoded by hps:HPSH_04090 or hhq:HPSH169_04835.